Path2Models BMID000000140460: Ascorbate and aldarate metabolism
Organism: Mycobacterium abscessus (strain ATCC 19977 / DSM 44196)
3 reactions and 7 genes.
The model assigns no subsystems; reactions are grouped by the KEGG pathway of their KEGG reaction, so a group may be only a fragment of its pathway. Arrows are two-way because the pipeline did not curate directions.

1. 2,5-dioxopentanoate:NADP+ 5-oxidoreductase (MNXR5727_i), EC 1.2.1.-, 1.2.1.26, 1.2.1.3
   H2O + NADP(+) + 2,5-dioxopentanoate <=> 2 H(+) + 2-oxoglutarate + NADPH  (intracellular)
   Genes: MAB_RS04320 or adh or MAB_RS06335 or adh or amaB or MAB_RS23310
   KEGG R00264

2. UDP-glucose:NAD+ 6-oxidoreductase (MNXR24865_i), EC 1.1.1.22
   H2O + UDP-D-glucose(2-) + 2 NAD(+) <=> 3 H(+) + 2 NADH(2-) + UDP-alpha-D-glucuronate(3-)  (intracellular)
   Genes: MAB_RS21775 or MetaCyc_GJTG_4314_MONOMER
   KEGG R00286

3. D-Glucuronolactone:NAD+ oxidoreductase (MNXR31570_i), EC 1.2.1.3
   3 H(+) + NADH(2-) + D-glucarate <=> D-glucurono-6,3-lactone + 2 H2O + NAD(+)  (intracellular)
   Genes: MAB_RS04320 or adh or MAB_RS06335 or adh or amaB or MAB_RS23310
   KEGG R02957

Genes: MAB_RS21775, MetaCyc_GJTG_4314_MONOMER, MAB_RS04320, adh, MAB_RS06335, amaB, MAB_RS23310